Path2Models BMID000000142035: Fatty acid biosynthesis
Organism: Cellulosilyticum lentocellum (strain ATCC 49066 / DSM 5427 / NCIMB 11756 / RHM5)
43 reactions and 12 genes.
The model assigns no subsystems; reactions are grouped by the KEGG pathway of their KEGG reaction, so a group may be only a fragment of its pathway. Arrows are two-way because the pipeline did not curate directions.

reaction | equation | compartment | EC | gene rule | PMID
MNXR1835_i: Hexadecanoyl-[acyl-carrier protein]:malonyl-CoA C-acyltransferase(decarboxylating, oxoacyl- and enoyl-reducing) | H(+) + NADH(2-) + trans-Hexadec-2-enoyl-[acp] ⇌ NAD(+) + palmitoyl-[acyl-carrier protein] | intracellular | 1.3.1.9, 2.3.1.86 | Clole_3053 | -
MNXR36453_i: R07762 | CO(2) + 3-Oxostearoyl-[acp] + holo-[acyl-carrier protein] ⇌ carboxyacetyl-[acyl-carrier protein] + palmitoyl-[acyl-carrier protein] | intracellular | 2.3.1.179, 2.3.1.199, 2.3.1.41 | Clole_3050 | -
MNXR1836_i: Hexadecanoyl-[acyl-carrier protein:malonyl-CoA C-acyltransferase(decarboxylating, oxoacyl- and enoyl-reducing and thioester-hydrolysing) | H(+) + trans-Hexadec-2-enoyl-[acp] + NADPH ⇌ NADP(+) + palmitoyl-[acyl-carrier protein] | intracellular | 1.3.1.10, 2.3.1.85 | Clole_3053 | -
MNXR192_i: R07763 | H(+) + 3-Oxostearoyl-[acp] + NADPH ⇌ 3-Hydroxyoctadecanoyl-[acp] + NADP(+) | intracellular | 1.1.1.100 | Clole_3051 or Clole_3507 | -
MNXR148_i: R07764 | H2O + (2E)-Octadecenoyl-[acp] ⇌ 3-Hydroxyoctadecanoyl-[acp] | intracellular | 4.2.1.134 | Clole_3048 | -
MNXR190_i: (3R)-3-Hydroxypalmitoyl-[acyl-carrier-protein]:NADP+ oxidoreductase | H(+) + 3-oxopalmitoyl-[acyl-carrier protein] + NADPH ⇌ (3R)-3-Hydroxypalmitoyl-[acyl-carrier protein] + NADP(+) | intracellular | 1.1.1.100, 2.3.1.85, 2.3.1.86 | Clole_3051 or Clole_3507 | -
MNXR146_i: (3R)-3-Hydroxypalmitoyl-[acyl-carrier-protein] hydro-lyase | H2O + trans-Hexadec-2-enoyl-[acp] ⇌ (3R)-3-Hydroxypalmitoyl-[acyl-carrier protein] | intracellular | 2.3.1.85, 2.3.1.86, 4.2.1.59, 4.2.1.61 | Clole_3048 | -
MNXR188_i: (3R)-3-Hydroxytetradecanoyl-[acyl-carrier-protein]:NADP+ oxidoreductase | H(+) + 3-Oxotetradecanoyl-[acp] + NADPH ⇌ (3R)-3-Hydroxytetradecanoyl-[acyl-carrier protein] + NADP(+) | intracellular | 1.1.1.100, 2.3.1.85, 2.3.1.86 | Clole_3051 or Clole_3507 | -
MNXR144_i: (3R)-3-Hydroxypalmitoyl-[acyl-carrier-protein] hydro-lyase | H2O + trans-Tetradec-2-enoyl-[acp] ⇌ (3R)-3-Hydroxytetradecanoyl-[acyl-carrier protein] | intracellular | 2.3.1.85, 2.3.1.86, 4.2.1.59, 4.2.1.61 | Clole_3048 | -
MNXR186_i: (3R)-3-Hydroxydodecanoyl-[acyl-carrier-protein]:NADP+ oxidoreductase | H(+) + 3-Oxododecanoyl-[acp] + NADPH ⇌ (R)-3-Hydroxydodecanoyl-[acp] + NADP(+) | intracellular | 1.1.1.100, 2.3.1.85, 2.3.1.86 | Clole_3051 or Clole_3507 | -
MNXR142_i: (3R)-3-Hydroxybutanoyl-[acyl-carrier-protein] hydro-lyase | H2O + trans-Dodec-2-enoyl-[acp] ⇌ (R)-3-Hydroxydodecanoyl-[acp] | intracellular | 2.3.1.85, 2.3.1.86, 4.2.1.58, 4.2.1.59, 4.2.1.60, 4.2.1.61 | Clole_3048 | -
MNXR185_i: (3R)-3-Hydroxydecanoyl-[acyl-carrier-protein]:NADP+ oxidoreductase | H(+) + 3-Oxodecanoyl-[acp] + NADPH ⇌ (3R)-3-Hydroxydecanoyl-[acyl-carrier protein] + NADP(+) | intracellular | 1.1.1.100, 2.3.1.85, 2.3.1.86 | Clole_3051 or Clole_3507 | -
MNXR141_i: (3R)-3-Hydroxybutanoyl-[acyl-carrier-protein] hydro-lyase | H2O + trans-Dec-2-enoyl-[acp] ⇌ (3R)-3-Hydroxydecanoyl-[acyl-carrier protein] | intracellular | 2.3.1.85, 2.3.1.86, 4.2.1.58, 4.2.1.59, 4.2.1.60, 4.2.1.61 | Clole_3048 | -
MNXR196_i: (3R)-3-Hydroxyoctanoyl-[acyl-carrier-protein]:NADP+ oxidoreductase | H(+) + 3-Oxooctanoyl-[acp] + NADPH ⇌ (3R)-3-Hydroxyoctanoyl-[acyl-carrier protein] + NADP(+) | intracellular | 1.1.1.100, 2.3.1.85, 2.3.1.86 | Clole_3051 or Clole_3507 | -
MNXR152_i: (3R)-3-Hydroxybutanoyl-[acyl-carrier-protein] hydro-lyase | H2O + trans-Oct-2-enoyl-[acp] ⇌ (3R)-3-Hydroxyoctanoyl-[acyl-carrier protein] | intracellular | 2.3.1.85, 2.3.1.86, 4.2.1.58, 4.2.1.59, 4.2.1.61 | Clole_3048 | -
MNXR195_i: (3R)-3-Hydroxyhexanoyl-[acyl-carrier-protein]:NADP+ oxidoreductase | H(+) + 3-Oxohexanoyl-[acp] + NADPH ⇌ (R)-3-Hydroxyhexanoyl-[acp] + NADP(+) | intracellular | 1.1.1.100, 2.3.1.85, 2.3.1.86 | Clole_3051 or Clole_3507 | -
MNXR151_i: (3R)-3-Hydroxybutanoyl-[acyl-carrier-protein] hydro-lyase | H2O + trans-Hex-2-enoyl-[acp] ⇌ (R)-3-Hydroxyhexanoyl-[acp] | intracellular | 2.3.1.85, 2.3.1.86, 4.2.1.58, 4.2.1.59 | Clole_3048 | -
MNXR15709_i: (3R)-3-Hydroxybutanoyl-[acyl-carrier protein]:NADP+ oxidoreductase | H(+) + acetoacetyl-[acyl-carrier protein] + NADPH ⇌ NADP(+) + (3R)-3-Hydroxybutanoyl-[acyl-carrier protein] | intracellular | 1.1.1.100, 2.3.1.85, 2.3.1.86 | Clole_3051 or Clole_3507 | -
MNXR7646_i: (3R)-3-Hydroxybutanoyl-[acyl-carrier-protein] hydro-lyase | H2O + But-2-enoyl-[acyl-carrier protein] ⇌ (3R)-3-Hydroxybutanoyl-[acyl-carrier protein] | intracellular | 4.2.1.58, 4.2.1.59 | Clole_3048 | -
MNXR1832_i: Tetradecanoyl-[acyl-carrier protein]:malonyl-CoA C-acyltransferase(decarboxylating, oxoacyl- and enoyl-reducing and thioester-hydrolysing) | H(+) + trans-Tetradec-2-enoyl-[acp] + NADPH ⇌ NADP(+) + myristoyl-[acyl-carrier protein] | intracellular | 1.3.1.10, 2.3.1.85 | Clole_3053 | -
MNXR1831_i: Tetradecanoyl-[acyl-carrier protein]:malonyl-CoA C-acyltransferase(decarboxylating, oxoacyl- and enoyl-reducing) | H(+) + NADH(2-) + trans-Tetradec-2-enoyl-[acp] ⇌ myristoyl-[acyl-carrier protein] + NAD(+) | intracellular | 1.3.1.9, 2.3.1.86 | Clole_3053 | -
MNXR36129_i: Tetradecanoyl-[acyl-carrier protein]:malonyl-[acyl-carrier-protein] C-acyltransferase (decarboxylating) | CO(2) + 3-oxopalmitoyl-[acyl-carrier protein] + holo-[acyl-carrier protein] ⇌ carboxyacetyl-[acyl-carrier protein] + myristoyl-[acyl-carrier protein] | intracellular | 2.3.1.179, 2.3.1.180, 2.3.1.41, 2.3.1.85, 2.3.1.86 | Clole_3050 | -
MNXR36022_i: Acyl-[acyl-carrier-protein]:malonyl-[acyl-carrier-protein] C-acyltransferase (decarboxylating) | acetyl-[acyl-carrier protein] + carboxyacetyl-[acyl-carrier protein] ⇌ acetoacetyl-[acyl-carrier protein] + CO(2) + holo-[acyl-carrier protein] | intracellular | 2.3.1.179, 2.3.1.180, 2.3.1.41, 2.3.1.85, 2.3.1.86 | Clole_3055 or Clole_3652 or Clole_3050 | -
MNXR35617_i: acetyl-CoA:[acyl-carrier-protein] S-acetyltransferase | CoA + acetyl-[acyl-carrier protein] ⇌ acetyl-CoA(4-) + holo-[acyl-carrier protein] | intracellular | 2.3.1.179, 2.3.1.180, 2.3.1.38, 2.3.1.41, 2.3.1.85, 2.3.1.86 | Clole_3055 or Clole_3652 | -
MNXR54913_i: dodecanoyl-[acyl-carrier-protein]:malonyl-[acyl-carrier-protein] C-acyltransferase (decarboxylating) | CO(2) + 3-Oxotetradecanoyl-[acp] + holo-[acyl-carrier protein] ⇌ carboxyacetyl-[acyl-carrier protein] + a dodecanoyl-[acp] | intracellular | 2.3.1.179, 2.3.1.180, 2.3.1.41, 2.3.1.85, 2.3.1.86 | Clole_3050 | -
MNXR55308_i: Dodecanoyl-[acyl-carrier protein]:malonyl-CoA C-acyltransferase(decarboxylating, oxoacyl- and enoyl-reducing) | H(+) + NADH(2-) + trans-Dodec-2-enoyl-[acp] ⇌ a dodecanoyl-[acp] + NAD(+) | intracellular | 1.3.1.9, 2.3.1.86 | Clole_3053 | -
MNXR55309_i: Dodecanoyl-[acyl-carrier protein]: malonyl-CoA C-acyltransferase(decarboxylating, oxoacyl- and enoyl-reducing and thioester-hydrolysing) | H(+) + trans-Dodec-2-enoyl-[acp] + NADPH ⇌ NADP(+) + a dodecanoyl-[acp] | intracellular | 1.3.1.10, 2.3.1.85 | Clole_3053 | -
MNXR36855_i: Dodecanoyl-[acyl-carrier-protein] hydrolase | H2O + a dodecanoyl-[acp] ⇌ H(+) + laurate + holo-[acyl-carrier protein] | intracellular | 3.1.2.14, 3.1.2.21 | - | -
MNXR36128_i: Decanoyl-[acyl-carrier protein]:malonyl-[acyl-carrier-protein] C-acyltransferase (decarboxylating) | CO(2) + 3-Oxododecanoyl-[acp] + holo-[acyl-carrier protein] ⇌ decanoyl-[acyl-carrier protein] + carboxyacetyl-[acyl-carrier protein] | intracellular | 2.3.1.179, 2.3.1.180, 2.3.1.41, 2.3.1.85, 2.3.1.86 | Clole_3050 | -
MNXR1825_i: Decanoyl-[acyl-carrier protein]:malonyl-CoA C-acyltransferase(decarboxylating, oxoacyl- and enoyl-reducing) | H(+) + NADH(2-) + trans-Dec-2-enoyl-[acp] ⇌ decanoyl-[acyl-carrier protein] + NAD(+) | intracellular | 1.3.1.9, 2.3.1.86 | Clole_3053 | -
MNXR1826_i: Decanoyl-[acyl-carrier protein]:malonyl-CoA C-acyltransferase(decarboxylating, oxoacyl- and enoyl-reducing and thioester-hydrolysing) | H(+) + trans-Dec-2-enoyl-[acp] + NADPH ⇌ decanoyl-[acyl-carrier protein] + NADP(+) | intracellular | 1.3.1.10, 2.3.1.85 | Clole_3053 | -
MNXR1848_i: Octanoyl-[acyl-carrier protein]:malonyl-CoA C-acyltransferase(decarboxylating, oxoacyl- and enoyl-reducing and thioester-hydrolysing) | H(+) + trans-Oct-2-enoyl-[acp] + NADPH ⇌ NADP(+) + octanoyl-[acyl-carrier protein] | intracellular | 1.3.1.10, 2.3.1.85 | Clole_3053 | -
MNXR1846_i: Hexanoyl-[acyl-carrier protein]:oxoacyl- and enoyl-reducing and thioester-hydrolysing) | H(+) + trans-Hex-2-enoyl-[acp] + NADPH ⇌ Hexanoyl-[acp] + NADP(+) | intracellular | 1.3.1.10, 2.3.1.85 | Clole_3053 | -
MNXR1845_i: Hexanoyl-[acyl-carrier protein]:malonyl-CoA C-acyltransferase(decarboxylating, oxoacyl- and enoyl-reducing) | H(+) + NADH(2-) + trans-Hex-2-enoyl-[acp] ⇌ Hexanoyl-[acp] + NAD(+) | intracellular | 1.3.1.9, 2.3.1.86 | Clole_3053 | -
MNXR36126_i: hexanoyl-[acyl-carrier protein]:malonyl-[acyl-carrier-protein] C-acyltransferase (decarboxylating) | CO(2) + 3-Oxooctanoyl-[acp] + holo-[acyl-carrier protein] ⇌ carboxyacetyl-[acyl-carrier protein] + Hexanoyl-[acp] | intracellular | 2.3.1.179, 2.3.1.180, 2.3.1.41, 2.3.1.85, 2.3.1.86 | Clole_3050 | -
MNXR36127_i: Octanoyl-[acyl-carrier protein]:malonyl-[acyl-carrier-protein] C-acyltransferase (decarboxylating) | CO(2) + 3-Oxodecanoyl-[acp] + holo-[acyl-carrier protein] ⇌ carboxyacetyl-[acyl-carrier protein] + octanoyl-[acyl-carrier protein] | intracellular | 2.3.1.179, 2.3.1.180, 2.3.1.41, 2.3.1.85, 2.3.1.86 | Clole_3050 | -
MNXR36125_i: butyryl-[acyl-carrier protein]:malonyl-[acyl-carrier-protein] C-acyltransferase (decarboxylating) | CO(2) + 3-Oxohexanoyl-[acp] + holo-[acyl-carrier protein] ⇌ carboxyacetyl-[acyl-carrier protein] + Butyryl-[acp] | intracellular | 2.3.1.179, 2.3.1.180, 2.3.1.41, 2.3.1.85, 2.3.1.86 | Clole_3050 | -
MNXR1843_i: Butyryl-[acyl-carrier protein]:malonyl-CoA C-acyltransferase(decarboxylating, oxoacyl- and enoyl-reducing) | H(+) + NADH(2-) + But-2-enoyl-[acyl-carrier protein] ⇌ Butyryl-[acp] + NAD(+) | intracellular | 1.3.1.9, 2.3.1.86 | Clole_3053 | -
MNXR1844_i: Butyryl-[acyl-carrier protein]:malonyl-CoA C-acyltransferase(decarboxylating, oxoacyl- and enoyl-reducing and thioester-hydrolysing) | H(+) + But-2-enoyl-[acyl-carrier protein] + NADPH ⇌ Butyryl-[acp] + NADP(+) | intracellular | 1.3.1.10 | Clole_3053 | -
MNXR1847_i: Octanoyl-[acyl-carrier protein]:malonyl-CoA C-acyltransferase(decarboxylating, oxoacyl- and enoyl-reducing) | H(+) + NADH(2-) + trans-Oct-2-enoyl-[acp] ⇌ NAD(+) + octanoyl-[acyl-carrier protein] | intracellular | 1.3.1.9, 2.3.1.86 | Clole_3053 | -
MNXR1839_i: R07765 | H(+) + NADH(2-) + (2E)-Octadecenoyl-[acp] ⇌ Octadecanoyl-[acyl-carrier protein] + NAD(+) | intracellular | 1.3.1.93 | Clole_3053 | -
MNXR35619_i: Malonyl-CoA:[acyl-carrier-protein] S-malonyltransferase | CoA + carboxyacetyl-[acyl-carrier protein] ⇌ malonyl-CoA(5-) + holo-[acyl-carrier protein] | intracellular | 2.3.1.0, 2.3.1.39, 2.3.1.85, 2.3.1.86 | Clole_3052 | -
MNXR358_i: Acetyl-CoA:carbon-dioxide ligase (ADP-forming) | H(+) + malonyl-CoA(5-) + ADP + phosphate ⇌ acetyl-CoA(4-) + ATP + bicarbonate | intracellular | 6.4.1.2 | Clole_3045 or Clole_3046 or Clole_3047 or Clole_3049 | -